Staphylococcus aureus subsp. aureus Mu50 SEED model (ModelSEED/ProjectNotebooks): pyrimidine conversions
Organism: Staphylococcus aureus subsp. aureus Mu50
27 reactions and 19 genes.

1. ATP:CMP phosphotransferase (rxn00364), EC 2.7.4.14
   ATP + CMP <-> ADP + CDP  (cytosol)
   Genes: peg.1478

2. ATP:nucleoside-diphosphate phosphatransferase (rxn00409), EC 2.7.4.6
   ATP + CDP <-> ADP + CTP  (cytosol)
   Genes: peg.1469

3. UTP:ammonia ligase(ADP-forming) (rxn00410), EC 6.3.4.2
   ATP + NH3 + UTP <-> ADP + Phosphate + CTP + 2 H+  (cytosol)
   Genes: peg.2127

4. 2',3'-Cyclic UMP 3'-nucleotidohydrolase (rxn02522), EC 3.1.4.16
   H2O + 2',3'-Cyclic UMP -> 3'-UMP  (cytosol)
   Genes: peg.1025 or peg.145

5. ATP:nucleoside-diphosphate phosphatransferase (rxn00515), EC 2.7.4.6
   ATP + IDP <-> ADP + ITP  (cytosol)
   Genes: peg.1469

6. 2'-Deoxycytidine 5'-monophosphate phosphohydrolase (rxn01218), EC 3.1.3.5
   H2O + dCMP -> Phosphate + H+ + Deoxycytidine  (cytosol)
   Genes: peg.23 or peg.923

7. Deoxycytidine aminohydrolase (rxn01800), EC 3.5.4.5
   H2O + H+ + Deoxycytidine -> NH3 + Deoxyuridine  (cytosol)
   Genes: peg.1568

8. ATP:deoxyuridine 5'-phosphotransferase (rxn01518), EC 2.7.1.21
   ATP + Deoxyuridine <-> ADP + dUMP  (cytosol)
   Genes: peg.2119

9. 5,10-Methylenetetrahydrofolate:dUMP C-methyltransferase (rxn01520), EC 2.1.1.45
   5-10-Methylenetetrahydrofolate + dUMP -> dTMP + Dihydrofolate  (cytosol)
   Genes: peg.1427

10. ATP:dTMP phosphotransferase (rxn01513), EC 2.7.4.9
   ATP + dTMP <-> ADP + dTDP  (cytosol)
   Genes: peg.482

11. ATP:nucleoside-diphosphate phosphatransferase (rxn01512), EC 2.7.4.6
   ATP + dTDP <-> ADP + TTP  (cytosol)
   Genes: peg.1469

12. ATP:thymidine 5'-phosphotransferase (rxn01143), EC 2.7.1.21
   ATP + Thymidine <-> ADP + dTMP  (cytosol)
   Genes: peg.2119

13. Thymidylate 5'-phosphohydrolase (rxn01145), EC 3.1.3.5
   H2O + dTMP -> Phosphate + H+ + Thymidine  (cytosol)
   Genes: peg.23 or peg.923

14. deoxyuridine:orthophosphate 2-deoxy-D-ribosyltransferase (rxn01799), EC 2.4.2.1
   Phosphate + H+ + Deoxyuridine <-> Uracil + deoxyribose-1-phosphate  (cytosol)
   Genes: peg.136 or (peg.2136 and peg.2138)

15. UMP:pyrophosphate phosphoribosyltransferase (rxn00711), EC 2.4.2.9
   Uracil + PRPP -> PPi + UMP  (cytosol)
   Genes: peg.1198

16. Uridine 5'-monophosphate phosphohydrolase (rxn00708), EC 3.1.3.5
   H2O + UMP -> Phosphate + H+ + Uridine  (cytosol)
   Genes: peg.23 or peg.923

17. ATP:nucleoside-diphosphate phosphatransferase (rxn01678), EC 2.7.4.6
   ATP + dUDP <-> ADP + dUTP  (cytosol)
   Genes: peg.1469

18. 2',3'-Cyclic CMP 3'-nucleotidohydrolase (rxn02762), EC 3.1.4.16
   H2O + 2',3'-Cyclic CMP -> 3'-CMP  (cytosol)
   Genes: peg.1025 or peg.145

19. ATP:nucleoside-diphosphate phosphatransferase (rxn00117), EC 2.7.4.6
   ATP + UDP <-> ADP + UTP  (cytosol)
   Genes: peg.1469

20. UTP:ammonia ligase(ADP-forming) (rxn00412), EC 6.3.4.2
   H2O + ATP + L-Glutamine + UTP -> ADP + Phosphate + L-Glutamate + CTP + 2 H+  (cytosol)
   Genes: peg.2127

21. P1,P4-Bis(5'-nucleosyl)-tetraphosphate nucleotidohydrolase (rxn00714), EC 3.6.1.17
   H2O + UppppU -> UTP + UMP  (cytosol)
   Genes: peg.1838

22. TRDR (rxn05289), EC 1.8.1.9
   NADPH + H+ + trdox <-> NADP + trdrd  (cytosol)
   Genes: peg.1480 or peg.2774 or peg.764

23. ATP:CMP phosphotransferase (rxn01219), EC 2.7.4.14
   ATP + dCMP <-> ADP + dCDP  (cytosol)
   Genes: peg.1478

24. ATP:nucleoside-diphosphate phosphatransferase (rxn01673), EC 2.7.4.6
   ATP + dCDP <-> ADP + dCTP  (cytosol)
   Genes: peg.1469

25. Cytidine-5'-monophosphate phosphohydrolase (rxn00363), EC 3.1.3.5
   H2O + CMP -> Phosphate + H+ + Cytidine  (cytosol)
   Genes: peg.23 or peg.923

26. Cytidine:orthophosphate alpha-D-ribosyltransferase (rxn01648), EC 2.4.2.2
   Phosphate + H+ + Cytidine <-> Cytosine + Ribose 1-phosphate  (cytosol)
   Genes: peg.2136

27. Cytidine aminohydrolase (rxn01368), EC 3.5.4.5
   H2O + H+ + Cytidine -> NH3 + Uridine  (cytosol)
   Genes: peg.1568

Genes: peg.23, peg.923, peg.482, peg.1478, peg.1025, peg.145, peg.1469, peg.1427, peg.1568, peg.2119, peg.2136, peg.1838, peg.1480, peg.2774, peg.764, peg.2127, peg.1198, peg.136, peg.2138